Geraniol degradation in Enterobacter cloacae EcWSU1
Subsystem of Path2Models BMID000000141065, a genome-scale metabolic model of Enterobacter cloacae EcWSU1. It holds 2 reactions and 3 genes.
The model assigns no subsystems; reactions are grouped by the KEGG pathway of their KEGG reaction, so a group may be only a fragment of its pathway. Arrows are two-way because the pipeline did not curate directions.

1. 3-hydroxy-5-methylhex-4-enoyl-CoA:NAD+ oxidoreductase, EC 1.1.1.35
   H(+) + NADH(2-) + 5-methyl-3-oxo-4-hexenoyl-CoA <=> 3-hydroxy-5-methylhex-4-enoyl-CoA + NAD(+)  (intracellular)
   Genes: EcWSU1_03213 or EcWSU1_04336

2. 3-hydroxy-5-methylhex-4-enoyl-CoA hydro-lyase, EC 4.2.1.-, 4.2.1.17
   H2O + (2E)-5-methylhexa-2,4-dienoyl-CoA <=> 3-hydroxy-5-methylhex-4-enoyl-CoA  (intracellular)
   Genes: EcWSU1_02058 or EcWSU1_03213 or EcWSU1_04336

Genes: EcWSU1_03213, EcWSU1_04336, EcWSU1_02058